Xylan Metabolism in an organism or community that the file does not name
Subsystem of 1391_or_mb1_mdr_rdr_dp_mb2_lib_bz_fix (JorgeAEP/JorgeEspejel_MasterThesis), a genome-scale metabolic model of an organism or community that the file does not name. It holds 5 reactions and 4 genes.
The model file names no subsystems; reactions are grouped by the subsystem or pathway that their identifiers have in BiGG, VMH, KEGG or MetaCyc, so a group may be only a fragment of its pathway.

reaction | equation | compartment | EC | gene rule | PMID
Alpha-glucuronidase, de-branching xylan | H2O + Xylan (4 backbone units, 1 glcur side chain) <=> D-Glucuronate + Xylotetraose | cytosol | - | OHNHND_04256 | -
Exo-xylosidase | 3 H2O + Xylotetraose <=> 4 D-Xylose | cytosol | - | OHNHND_02089 or OHNHND_02872 | -
Exo-xylosidase | 2 H2O + Xylotriose <=> 3 D-Xylose | cytosol | - | OHNHND_02089 or OHNHND_02872 | -
Exo-xylosidase | H2O + Xylobiose <=> 2 D-Xylose | cytosol | - | OHNHND_02089 or OHNHND_02872 | -
Xylanase (endo-acting) (extracellular) | H2O + Xylan (8 backbone units, 2 glcur side chain) => 2 Xylan (4 backbone units, 1 glcur side chain) | extracellular space | - | OHNHND_04253 | -